# O-Antigen nucleotide sugar biosynthesis - Rickettsia amblyommatis GAT-30V
KEGG pathway ram00541
Organism: Rickettsia amblyommatis GAT-30V (Prokaryotes > Bacteria > Alphaproteobacteria > Rickettsia)
The steps and any description are KEGG's general ones. This genome's genes are matched to them by orthology.
Class: Metabolism > Glycan biosynthesis and metabolism

[CMP-KDO biosynthesis, ribulose-5P => CMP-KDO (module M00063, partly present)]
Step 1: D-Ribulose 5-phosphate <=> D-Arabinose 5-phosphate. D-Arabinose 5-phosphate <=> D-Ribulose 5-phosphate (R01530, EC 5.3.1.13). Catalysed by arabinose-5-phosphate isomerase: MCE_04225.
Step 2: D-Arabinose 5-phosphate => 3-Deoxy-D-manno-octulosonate 8-phosphate. 3-Deoxy-D-manno-octulosonate 8-phosphate + Orthophosphate <=> Phosphoenolpyruvate + D-Arabinose 5-phosphate + H2O (R03254, EC 2.5.1.55). Catalysed by 2-dehydro-3-deoxyphosphooctonate aldolase (KDO 8-P synthase): MCE_01100.
Step 3: 3-Deoxy-D-manno-octulosonate 8-phosphate => 3-Deoxy-D-manno-octulosonate. Reaction R03350. No gene is listed for this step.
Step 4: 3-Deoxy-D-manno-octulosonate => CMP-3-deoxy-D-manno-octulosonate. CTP + 3-Deoxy-D-manno-octulosonate <=> Diphosphate + CMP-3-deoxy-D-manno-octulosonate (R03351, EC 2.7.7.38). Catalysed by 3-deoxy-manno-octulosonate cytidylyltransferase (CMP-KDO synthetase): MCE_03520.

[Further reactions]
  UDP-glucose => UDP-glucuronate. UDP-glucose + H2O + 2 NAD+ <=> UDP-glucuronate + 2 NADH + 2 H+ (R00286, EC 1.1.1.22). Catalysed by UDPglucose 6-dehydrogenase: MCE_07645.
  dTDP-4-dehydro-beta-L-rhamnose => dTDP-L-rhamnose. dTDP-L-rhamnose + NADP+ <=> dTDP-4-dehydro-beta-L-rhamnose + NADPH + H+ (R02777, EC 1.1.1.133). Catalysed by dTDP-4-dehydrorhamnose reductase: MCE_03115.
  UDP-2-acetamido-2,6-dideoxy-beta-L-talose <=> UDP-N-acetyl-beta-L-fucosamine (R10676, EC 5.1.3.28). Catalysed by UDP-N-acetyl-L-fucosamine synthase: MCE_03125.
